One subsystem of MegaModel for ASV00071;seqs=462564;samples=479 from 1 members (ModelSEED/MicrobiomeNotebooks), a genome-scale metabolic model of Coprococcus comes ATCC 27758: 8 reactions and 12 genes.
The model file names no subsystems; reactions are grouped by the subsystem or pathway that their identifiers have in BiGG, VMH, KEGG or MetaCyc, so a group may be only a fragment of its pathway.

1. D-alanine--D-alanine ligase (EC 6.3.2.4)
   2 D-alanine + ATP → D-Alanyl-D-alanine + ADP + H+ + phosphate  (cytosol)
   Genes: 470146.3.peg.2682

2. L-Alanine Transaminase, EC 2.6.1.2
   2-Oxoglutarate + L-alanine ⇌ L-glutamate + Pyruvate  (cytosol)
   Genes: 470146.3.2218.peg

3. Aspartate Transaminase, EC 2.6.1.1
   2-Oxoglutarate + L-aspartate ⇌ L-glutamate + Oxaloacetate  (cytosol)
   Genes: 470146.3.489.peg

4. Asparagine Synthase (Glutamine-Hydrolysing), EC 6.3.5.4
   L-aspartate + ATP + L-glutamine + H2O → L-asparagine + AMP + L-glutamate + H+ + Diphosphate  (cytosol)
   Genes: 470146.3.1205_12.peg

5. L-Asparagine Amidohydrolase / Cyanoamino Acid Metabolism / Nitrogen Metabolism Ec:3.5.1.1 Ec:3.5.1.38
   L-asparagine + H2O → L-aspartate + Ammonium  (cytosol)
   Genes: 470146.3.1364_16.peg

6. asparagine synthetase, EC 6.3.1.1
   Ammonium + L-aspartate + ATP → AMP + L-asparagine + H+ + Diphosphate  (cytosol)
   Genes: 470146.3.2848.peg

7. L-aspartate oxidase, EC 1.4.3.16
   L-aspartate + H2O + O2 → Hydrogen peroxide + Oxaloacetate + Ammonium  (cytosol)
   Genes: 470146.3.peg.2526 and 470146.3.peg.2527

8. L-aspartase, EC 4.3.1.1
   L-aspartate → Fumarate + Ammonium  (cytosol)
   Genes: 470146.3.peg.2715 or 470146.3.peg.3075 or 470146.3.peg.3076 or 470146.3.peg.939

Subsystem: Alanine and Aspartate Metabolism